Membrane Lipid Metabolism in an organism or community that the file does not name
Subsystem of 1338 (emmaatlls/git_repository_emma), a genome-scale metabolic model of an organism or community that the file does not name. It holds 41 reactions and 19 genes.
The model file names no subsystems; reactions are grouped by the subsystem or pathway that their identifiers have in BiGG, VMH, KEGG or MetaCyc, so a group may be only a fragment of its pathway.

1. Acyl-CoA dehydrogenase (hexanoyl-CoA) (ACOAD2f), EC 1.3.99.3
   FAD + Hexanoyl-CoA (n-C6:0CoA) <-> FADH2 + Trans-Hex-2-enoyl-CoA  (cytosol)
   Genes: JHFHOD_04683

2. 3-hydroxyacyl-CoA dehydratase (3-hydroxyhexanoyl-CoA) (ECOAH2), EC 4.2.1.17, 4.2.1.74
   (S)-3-Hydroxyhexanoyl-CoA <-> H2O + Trans-Hex-2-enoyl-CoA  (cytosol)
   Genes: JHFHOD_03089 or JHFHOD_03382 or JHFHOD_04668

3. Acyl-CoA dehydrogenase (octanoyl-CoA) (ACOAD3f), EC 1.3.3.6, 1.3.8.7, 1.3.8.8, 1.3.99.-, 1.3.99.3
   FAD + Octanoyl-CoA (n-C8:0CoA) <-> FADH2 + Trans-Oct-2-enoyl-CoA  (cytosol)
   Genes: JHFHOD_04683

4. 3-hydroxyacyl-CoA dehydratase (3-hydroxyoctanoyl-CoA) (ECOAH3), EC 4.2.1.17, 4.2.1.74
   (S)-3-Hydroxyoctanoyl-CoA <-> H2O + Trans-Oct-2-enoyl-CoA  (cytosol)
   Genes: JHFHOD_03089 or JHFHOD_03382 or JHFHOD_04668

5. Acyl-CoA dehydrogenase (decanoyl-CoA) (ACOAD4f), EC 1.3.99.3
   Decanoyl-CoA (n-C10:0CoA) + FAD <-> Trans-Dec-2-enoyl-CoA + FADH2  (cytosol)
   Genes: JHFHOD_04683

6. 3-hydroxyacyl-CoA dehydratase (3-hydroxydecanoyl-CoA) (ECOAH4), EC 4.2.1.17, 4.2.1.74
   (S)-3-Hydroxydecanoyl-CoA <-> Trans-Dec-2-enoyl-CoA + H2O  (cytosol)
   Genes: JHFHOD_03089 or JHFHOD_03382 or JHFHOD_04668

7. Acyl-CoA dehydrogenase (dodecanoyl-CoA) (ACOAD5f), EC 1.3.3.6, 1.3.8.7, 1.3.8.8, 1.3.99.-, 1.3.99.3
   Dodecanoyl-CoA (n-C12:0CoA) + FAD <-> Trans-Dodec-2-enoyl-CoA + FADH2  (cytosol)
   Genes: JHFHOD_04683

8. 3-hydroxyacyl-CoA dehydratase (3-hydroxydodecanoyl-CoA) (ECOAH5), EC 4.2.1.17, 4.2.1.74
   (S)-3-Hydroxydodecanoyl-CoA <-> Trans-Dodec-2-enoyl-CoA + H2O  (cytosol)
   Genes: JHFHOD_03089 or JHFHOD_03382 or JHFHOD_04668

9. Acyl-CoA dehydrogenase (tetradecanoyl-CoA) (ACOAD6f), EC 1.3.3.6, 1.3.8.7, 1.3.8.8, 1.3.8.9, 1.3.99.-, 1.3.99.3
   FAD + Tetradecanoyl-CoA (n-C14:0CoA) <-> FADH2 + Trans-Tetradec-2-enoyl-CoA  (cytosol)
   Genes: JHFHOD_04683

10. 3-cis-2-trans-enoyl-CoA isomerase (CTECOAI6), EC 5.3.3.8
   Tetradecenoyl-CoA (n-C14:1CoA) <-> Trans-Tetradec-2-enoyl-CoA  (cytosol)
   Genes: JHFHOD_03089 or JHFHOD_03382

11. 3-hydroxyacyl-CoA dehydratase (3-hydroxytetradecanoyl-CoA) (ECOAH6), EC 4.2.1.17, 4.2.1.74
   (S)-3-Hydroxytetradecanoyl-CoA <-> H2O + Trans-Tetradec-2-enoyl-CoA  (cytosol)
   Genes: JHFHOD_03089 or JHFHOD_03382 or JHFHOD_04668

12. Acyl-CoA dehydrogenase (octadecanoyl-CoA) (ACOAD8f)
   FAD + Stearoyl-CoA (n-C18:0CoA) <-> FADH2 + Trans-Octadec-2-enoyl-CoA  (cytosol)
   Genes: JHFHOD_04683

13. 3-cis-2-trans-enoyl-CoA isomerase (CTECOAI8), EC 5.3.3.8
   Octadecenoyl-CoA (n-C18:1CoA) <-> Trans-Octadec-2-enoyl-CoA  (cytosol)
   Genes: JHFHOD_03089 or JHFHOD_03382

14. 3-hydroxyacyl-CoA dehydratase (3-hydroxyoctadecanoyl-CoA) (ECOAH8), EC 4.2.1.134, 4.2.1.17
   (S)-3-Hydroxyoctadecanoyl-CoA <-> H2O + Trans-Octadec-2-enoyl-CoA  (cytosol)
   Genes: JHFHOD_03089 or JHFHOD_03382 or JHFHOD_04668

15. 3-cis-2-trans-enoyl-CoA isomerase (CTECOAI7), EC 5.3.3.8
   Hexadecenoyl-CoA (n-C16:1CoA) <-> Trans-Hexadec-2-enoyl-CoA  (cytosol)
   Genes: JHFHOD_03089 or JHFHOD_03382

16. Acyl-CoA dehydrogenase (hexadecanoyl-CoA) (ACOAD7f), EC 1.3.3.6, 1.3.8.7, 1.3.8.8, 1.3.8.9, 1.3.99.-, 1.3.99.3
   FAD + Palmitoyl-CoA (n-C16:0CoA) <-> FADH2 + Trans-Hexadec-2-enoyl-CoA  (cytosol)
   Genes: JHFHOD_04683

17. 3-hydroxyacyl-CoA dehydratase (3-hydroxyhexadecanoyl-CoA) (ECOAH7), EC 4.2.1.17, 4.2.1.74
   (S)-3-Hydroxyhexadecanoyl-CoA <-> H2O + Trans-Hexadec-2-enoyl-CoA  (cytosol)
   Genes: JHFHOD_03089 or JHFHOD_03382 or JHFHOD_04668

18. Acetyl-CoA C-acetyltransferase (ACACT1r), EC 2.3.1.9
   2 Acetyl-CoA <-> Acetoacetyl-CoA + CoA  (cytosol)
   Genes: JHFHOD_01560 or JHFHOD_02553 or JHFHOD_03851

19. 3-hydroxyacyl-CoA dehydrogenase (acetoacetyl-CoA) (HACD1), EC 1.1.1.35
   Acetoacetyl-CoA + H+ + NADH <-> (S)-3-Hydroxybutanoyl-CoA + NAD+  (cytosol)
   Genes: JHFHOD_02968 or JHFHOD_04491

20. 3-hydroxyacyl-CoA dehydratase (3-hydroxybutanoyl-CoA) (ECOAH1), EC 4.2.1.150, 4.2.1.17, 4.2.1.55
   (S)-3-Hydroxybutanoyl-CoA <-> Crotonoyl-CoA + H2O  (cytosol)
   Genes: JHFHOD_03089 or JHFHOD_03382 or JHFHOD_04668

21. Acyl-CoA dehydrogenase (butanoyl-CoA) (ACOAD1fr)
   Crotonoyl-CoA + FADH2 -> Butanoyl-CoA + FAD  (cytosol)
   Genes: JHFHOD_04683 or JHFHOD_06017

22. Acetyl-CoA C-acyltransferase (butanoyl-CoA) (r) (ACACT2r), EC 2.3.1.16, 2.3.1.9
   Acetyl-CoA + Butanoyl-CoA <-> 3-Oxohexanoyl-CoA + CoA  (cytosol)
   Genes: JHFHOD_01560 or JHFHOD_03851

23. 3-hydroxyacyl-CoA dehydrogenase (3-oxohexanoyl-CoA) (HACD2), EC 1.1.1.211, 1.1.1.35
   3-Oxohexanoyl-CoA + H+ + NADH <-> (S)-3-Hydroxyhexanoyl-CoA + NAD+  (cytosol)
   Genes: JHFHOD_03918 or JHFHOD_04491

24. Acyl-CoA dehydrogenase (butanoyl-CoA) (ACOAD1f), EC 1.3.3.6, 1.3.8.1, 1.3.8.7, 1.3.99.-, 1.3.99.3
   Butanoyl-CoA + FAD -> Crotonoyl-CoA + FADH2  (cytosol)
   Genes: JHFHOD_04683

25. Acetyl-CoA C-acyltransferase (hexanoyl-CoA) (r) (ACACT3r), EC 2.3.1.9
   Acetyl-CoA + Hexanoyl-CoA (n-C6:0CoA) <-> 3-Oxooctanoyl-CoA + CoA  (cytosol)
   Genes: JHFHOD_01560 or JHFHOD_03851

26. 3-hydroxyacyl-CoA dehydrogenase (3-oxooctanoyl-CoA) (HACD3), EC 1.1.1.211, 1.1.1.35
   3-Oxooctanoyl-CoA + H+ + NADH <-> (S)-3-Hydroxyoctanoyl-CoA + NAD+  (cytosol)
   Genes: JHFHOD_03918 or JHFHOD_04491

27. Acetyl-CoA C-acyltransferase (octanoyl-CoA) (r) (ACACT4r), EC 2.3.1.16, 2.3.1.9
   Acetyl-CoA + Octanoyl-CoA (n-C8:0CoA) <-> 3-Oxodecanoyl-CoA + CoA  (cytosol)
   Genes: JHFHOD_01560 or JHFHOD_03851

28. 3-hydroxyacyl-CoA dehydrogenase (3-oxodecanoyl-CoA) (HACD4), EC 1.1.1.211, 1.1.1.35
   3-Oxodecanoyl-CoA + H+ + NADH <-> (S)-3-Hydroxydecanoyl-CoA + NAD+  (cytosol)
   Genes: JHFHOD_03918 or JHFHOD_04491

29. Acetyl-CoA C-acyltransferase (decanoyl-CoA) (r) (ACACT5r), EC 2.3.1.9
   Acetyl-CoA + Decanoyl-CoA (n-C10:0CoA) <-> 3-Oxododecanoyl-CoA + CoA  (cytosol)
   Genes: JHFHOD_01560 or JHFHOD_03851

30. 3-hydroxyacyl-CoA dehydrogenase (3-oxododecanoyl-CoA) (HACD5), EC 1.1.1.211, 1.1.1.35
   3-Oxododecanoyl-CoA + H+ + NADH <-> (S)-3-Hydroxydodecanoyl-CoA + NAD+  (cytosol)
   Genes: JHFHOD_03918 or JHFHOD_04491

31. Acetyl-CoA C-acyltransferase (dodecanoyl-CoA) (r) (ACACT6r), EC 2.3.1.16, 2.3.1.9
   Acetyl-CoA + Dodecanoyl-CoA (n-C12:0CoA) <-> 3-Oxotetradecanoyl-CoA + CoA  (cytosol)
   Genes: JHFHOD_01560

32. 3-hydroxyacyl-CoA dehydrogenase (3-oxotetradecanoyl-CoA) (HACD6), EC 1.1.1.211, 1.1.1.35
   3-Oxotetradecanoyl-CoA + H+ + NADH <-> (S)-3-Hydroxytetradecanoyl-CoA + NAD+  (cytosol)
   Genes: JHFHOD_03918 or JHFHOD_04491

33. Acetyl-CoA C-acyltransferase (tetradecanoyl-CoA) (r) (ACACT7r), EC 2.3.1.155, 2.3.1.16, 2.3.1.9
   Acetyl-CoA + Tetradecanoyl-CoA (n-C14:0CoA) <-> 3-Oxohexadecanoyl-CoA + CoA  (cytosol)
   Genes: JHFHOD_01560 or JHFHOD_03851

34. 3-hydroxyacyl-CoA dehydrogenase (3-oxohexadecanoyl-CoA) (HACD7), EC 1.1.1.211, 1.1.1.35
   3-Oxohexadecanoyl-CoA + H+ + NADH <-> (S)-3-Hydroxyhexadecanoyl-CoA + NAD+  (cytosol)
   Genes: JHFHOD_03918 or JHFHOD_04491

35. Acetyl-CoA acyltransferase (hexadecanoyl-CoA), (r) (ACACT8r)
   3-Oxooctadecanoyl-CoA + CoA <-> Acetyl-CoA + Palmitoyl-CoA (n-C16:0CoA)  (cytosol)
   Genes: JHFHOD_01560

36. Acetyl-CoA carboxylase (ACCOAC), EC 6.4.1.2
   Acetyl-CoA + ATP + Bicarbonate -> ADP + H+ + Malonyl CoA + Phosphate  (cytosol)
   Genes: JHFHOD_00140 or JHFHOD_02087 or JHFHOD_02225 or JHFHOD_04328 or (JHFHOD_00140 and JHFHOD_04328) or (JHFHOD_01464 and JHFHOD_02337) or (JHFHOD_02087 and JHFHOD_04328) or (JHFHOD_00140 and JHFHOD_02087 and JHFHOD_04328) or (JHFHOD_02087 and JHFHOD_02088 and JHFHOD_04328) or (JHFHOD_02087 and JHFHOD_03202 and JHFHOD_04328)

37. Acetyl-CoA C-acyltransferase (3-oxovaleryl-CoA) (VCACT)
   Acetyl-CoA + Propanoyl-CoA <-> 3-Ocopentanoyl-CoA + CoA  (cytosol)
   Genes: JHFHOD_01560

38. 3-hydroxyacyl-CoA dehydrogenase (3-hydroxyacyl-CoA dehydrogenase (3-oxovaleryl-CoA)) (HVCD)
   3-Ocopentanoyl-CoA + H+ + NADH <-> 3-Hydroxypentoyl-CoA + NAD+  (cytosol)
   Genes: JHFHOD_04491

39. 3-hydroxyacyl-CoA dehydratase (3-hydroxypentanoyl-CoA) (VECOAH)
   3-Hydroxypentoyl-CoA <-> H2O + Pent-2-enoyl-CoA  (cytosol)
   Genes: JHFHOD_03089 or JHFHOD_03382 or JHFHOD_04668

40. 3-hydroxyacyl-CoA dehydrogenase (3-oxooctadecanoyl-CoA), peroxisomal (HACD8), EC 1.1.1.35
   3-Oxooctadecanoyl-CoA + H+ + NADH <-> (S)-3-Hydroxyoctadecanoyl-CoA + NAD+  (cytosol)
   Genes: JHFHOD_04491

41. 3-hydroxyacyl-CoA dehydrogenase (3-oxooctadecanoyl-CoA) (HACD8i), EC 1.1.1.35
   (S)-3-Hydroxyoctadecanoyl-CoA + NAD+ -> 3-Oxooctadecanoyl-CoA + H+ + NADH  (cytosol)
   Genes: JHFHOD_04668